One subsystem of Path2Models BMID000000142474, a genome-scale metabolic model of Helicobacter pylori (strain Sat464): 1 reaction and 4 genes.
The model assigns no subsystems; reactions are grouped by the KEGG pathway of their KEGG reaction, so a group may be only a fragment of its pathway. Arrows are two-way because the pipeline did not curate directions.

- H(+) + malonyl-CoA(5-) + ADP + phosphate ⇌ acetyl-CoA(4-) + ATP + bicarbonate in the intracellular. Acetyl-CoA:carbon-dioxide ligase (ADP-forming) (EC 6.4.1.2), encoded by HPSAT_04020 or HPSAT_04655 or HPSAT_05170 or HPSAT_05175.

Subsystem: Tetracycline biosynthesis